One subsystem of Gut microbiome atlas model msp_0882c, a genome-scale metabolic model of Candidatus Gastranaerophilus phascolarctosicola (metagenomic species pangenome msp_0882c): 13 reactions.
The model file names no subsystems; reactions are grouped by the subsystem or pathway that their identifiers have in BiGG, VMH, KEGG or MetaCyc, so a group may be only a fragment of its pathway.

- H+ + Pretyrosine → H2O + CO2 + L-Phenylalanine in the cytosol. L-Arogenate hydro-lyase (decarboxylating) (EC 4.2.1.51, 4.2.1.91), no gene assigned.
- NADP + Pretyrosine → NADPH + CO2 + L-Tyrosine in the cytosol. L-arogenate:NAD+ oxidoreductase (EC 1.3.1.43, 1.3.1.78, 1.3.1.79), no gene assigned.
- H2O + Phosphoenolpyruvate + D-Erythrose4-phosphate → Phosphate + H+ + DAHP in the cytosol. Phosphoenolpyruvate:D-erythrose-4-phosphate (EC 2.5.1.54, 4.1.2.15), no gene assigned.
- DAHP → Phosphate + H+ + 5-Dehydroquinate in the cytosol. 2-Dehydro-3-deoxy-D-arabino-heptonate 7-phosphate phosphate-lyase (EC 4.2.3.4, 4.6.1.3), no gene assigned.
- 5-Dehydroquinate → H2O + 3-Dehydroshikimate in the cytosol. 3-Dehydroquinate hydro-lyase (EC 4.2.1.10), no gene assigned.
- ATP + Shikimate → ADP + 3-phosphoshikimate in the cytosol. ATP:shikimate 3-phosphotransferase (EC 2.7.1.71), no gene assigned.
- Phosphoenolpyruvate + 3-phosphoshikimate ⇌ Phosphate + H+ + 5-O--1-Carboxyvinyl-3-phosphoshikimate in the cytosol. Phosphoenolpyruvate:3-phosphoshikimate (EC 2.5.1.19), no gene assigned.
- 5-O--1-Carboxyvinyl-3-phosphoshikimate → Phosphate + H+ + Chorismate in the cytosol. 5-O-(1-Carboxyvinyl)-3-phosphoshikimate phosphate-lyase (EC 4.2.3.5), no gene assigned.
- NH3 + Chorismate → H2O + Pyruvate + H+ + Anthranilate in the cytosol. Chorismate pyruvate-lyase (amino-accepting) (EC 4.1.3.27), no gene assigned.
- L-Glutamine + Chorismate → Pyruvate + L-Glutamate + H+ + Anthranilate in the cytosol. Chorismate pyruvate-lyase (amino-accepting) (EC 4.1.3.27), no gene assigned.
- Chorismate → Prephenate in the cytosol. Chorismate pyruvatemutase (EC 5.4.99.5), no gene assigned.
- H+ + Prephenate → H2O + CO2 + Phenylpyruvate in the cytosol. Prephenate hydro-lyase (decarboxylating) (EC 4.2.1.51, 4.2.1.91), no gene assigned.
- NAD + Prephenate → NADH + CO2 + p-hydroxyphenylpyruvate in the cytosol. Prephenate:NAD+ oxidoreductase(decarboxylating) (EC 1.3.1.12, 1.3.1.43, 1.3.1.52), no gene assigned.

Subsystem: Phenylalanine, tyrosine and tryptophan biosynthesis